Path2Models BMID000000140780: Arginine and proline metabolism
Organism: Corynebacterium pseudotuberculosis (strain FRC41)
29 reactions and 45 genes.
The model assigns no subsystems; reactions are grouped by the KEGG pathway of their KEGG reaction, so a group may be only a fragment of its pathway. Arrows are two-way because the pipeline did not curate directions.

1. Urea amidohydrolase (MNXR5297_i), EC 3.5.1.5
   2 H(+) + urea + H2O <=> CO(2) + 2 NH4(+)  (intracellular)
   Genes: cpfrc_01925 or cpfrc_01926 or cpfrc_01927 or MetaCyc_GH5Y_1978_MONOMER or MetaCyc_GH5Y_1981_MONOMER or MetaCyc_GH5Y_1982_MONOMER or MetaCyc_GH5Y_1983_MONOMER or MetaCyc_GH5Y_1984_MONOMER

2. ATP:carbamate phosphotransferase (MNXR1064_i), EC 2.7.2.2
   2 H(+) + carbamoyl phosphate(2-) + ADP <=> CO(2) + NH4(+) + ATP  (intracellular)

3. L-ornithine carboxy-lyase (putrescine-forming) (MNXR3986_i), EC 4.1.1.17
   H(+) + L-ornithinium(1+) <=> putrescine + CO(2)  (intracellular)
   Genes: MetaCyc_GH5Y_643_MONOMER

4. L-Glutamate:NADP+ oxidoreductase (deaminating) (MNXR33333_i), EC 1.4.1.13, 1.4.1.2, 1.4.1.3, 1.4.1.4
   H2O + NADP(+) + L-glutamate <=> H(+) + NH4(+) + 2-oxoglutarate + NADPH  (intracellular)
   Genes: cpfrc_01345 or MetaCyc_GH5Y_1383_MONOMER

5. L-glutamate:NAD+ oxidoreductase (deaminating) (MNXR32818_i), EC 1.4.1.2, 1.4.1.3, 1.4.1.4
   H2O + NAD(+) + L-glutamate <=> H(+) + NADH(2-) + NH4(+) + 2-oxoglutarate  (intracellular)
   Genes: cpfrc_01345

6. N2-Acetyl-L-ornithine:2-oxoglutarate aminotransferase (MNXR30610_i), EC 2.6.1.11
   2-oxoglutarate + N(2)-acetyl-L-ornithine zwitterion <=> 2-acetamido-5-oxopentanoate + L-glutamate  (intracellular)
   Genes: MetaCyc_GH5Y_985_MONOMER

7. N-acetyl-L-glutamate-5-semialdehyde:NADP+ 5-oxidoreductase (phosphrylating) (MNXR571_i), EC 1.2.1.38
   H(+) + N-acetyl-L-gamma-glutamyl phosphate(3-) + NADPH <=> 2-acetamido-5-oxopentanoate + NADP(+) + phosphate  (intracellular)
   Genes: cpfrc_00951 or MetaCyc_GH5Y_980_MONOMER

8. L-Proline:NADP+ 5-oxidoreductase (MNXR55820_i), EC 1.5.1.2
   2 H(+) + (S)-1-pyrroline-5-carboxylate + NADPH <=> L-proline + NADP(+)  (intracellular)
   Genes: cpfrc_00263 or MetaCyc_GH5Y_275_MONOMER

9. trans-4-Hydroxy-L-proline:NADP+ 5-oxidoreductase (MNXR3012_i), EC 1.5.1.12, 1.5.1.2
   H(+) + H(+) + NADPH + 1-pyrroline-3-hydroxy-5-carboxylate <=> NADP(+) + trans-4-hydroxy-L-proline zwitterion  (intracellular)
   Genes: cpfrc_00263

10. trans-4-Hydroxy-L-proline:NAD+ 5-oxidoreductase (MNXR3011_i), EC 1.5.1.12, 1.5.1.2
   H(+) + H(+) + NADH(2-) + 1-pyrroline-3-hydroxy-5-carboxylate <=> NAD(+) + trans-4-hydroxy-L-proline zwitterion  (intracellular)
   Genes: cpfrc_00263

11. trans-4-Hydroxy-L-proline:(acceptor) oxidoreductase (MNXR59472_i), EC 1.5.-.-, 1.5.1.12, 1.5.99.8
   H(+) + FADH2 + 1-pyrroline-3-hydroxy-5-carboxylate <=> trans-4-hydroxy-L-proline zwitterion + FAD  (intracellular)
   Genes: cpfrc_00263

12. L-Proline:NAD+ 5-oxidoreductase (MNXR4062_i), EC 1.5.1.2, 1.5.99.8
   H(+) + H(+) + NADH(2-) + (S)-1-pyrroline-5-carboxylate <=> L-proline + NAD(+)  (intracellular)
   Genes: cpfrc_00263

13. N4-Acetylaminobutanal:NAD+ oxidoreductase (MNXR3689_i), EC 1.2.1.3
   2 H(+) + NADH(2-) + 4-acetamidobutanoate <=> 4-acetamidobutanal + H2O + NAD(+)  (intracellular)
   Genes: MetaCyc_GH5Y_1950_MONOMER

14. R00135 (MNXR59113_i), EC 3.4.11.5
   H2O + a peptide <=> L-proline + a peptide  (intracellular)
   Genes: cpfrc_00695

15. L-ornithine ammonia-lyase (cyclizing; L-proline-forming) (MNXR3985_i), EC 4.3.1.12
   L-ornithinium(1+) <=> L-proline + NH4(+)  (intracellular)
   Genes: cpfrc_00623 or cpfrc_01596 or MetaCyc_GH5Y_644_MONOMER

16. L-Glutamate:ammonia ligase (ADP-forming) (MNXR32767_i), EC 6.3.1.2
   H(+) + L-glutamine zwitterion + ADP + phosphate <=> NH4(+) + ATP + L-glutamate  (intracellular)
   Genes: cpfrc_01447 or cpfrc_01489 or MetaCyc_GH5Y_1485_MONOMER or MetaCyc_GH5Y_1527_MONOMER

17. acetyl-CoA:L-glutamate N-acetyltransferase (MNXR30582_i), EC 2.1.4.1, 2.3.1.1
   H(+) + CoA + N-acetyl-L-glutamate(2-) <=> acetyl-CoA(4-) + L-glutamate  (intracellular)
   Genes: cpfrc_00952 or MetaCyc_GH5Y_981_MONOMER or MetaCyc_GH5Y_983_MONOMER

18. N2-Acetyl-L-ornithine:L-glutamate N-acetyltransferase (MNXR33559_i), EC 2.3.1.35
   L-ornithinium(1+) + N-acetyl-L-glutamate(2-) <=> N(2)-acetyl-L-ornithine zwitterion + L-glutamate  (intracellular)
   Genes: cpfrc_00952 or MetaCyc_GH5Y_981_MONOMER or MetaCyc_GH5Y_982_MONOMER

19. N2-Acetyl-L-ornithine amidohydrolase (MNXR437_i), EC 3.5.1.14, 3.5.1.16
   H2O + N(2)-acetyl-L-ornithine zwitterion <=> L-ornithinium(1+) + acetate  (intracellular)
   Genes: cpfrc_00952 or MetaCyc_GH5Y_337_MONOMER

20. Carbamoyl-phosphate:L-ornithine carbamoyltransferase (MNXR3940_i), EC 2.1.3.3
   H(+) + L-citrulline zwitterion + phosphate <=> L-ornithinium(1+) + carbamoyl phosphate(2-)  (intracellular)
   Genes: cpfrc_00957 or MetaCyc_GH5Y_986_MONOMER

21. ATP:L-glutamate 5-phosphotransferase (MNXR32778_i), EC 2.7.2.11
   ATP + L-glutamate <=> L-gamma-glutamyl phosphate(2-) + ADP  (intracellular)
   Genes: cpfrc_01589 or MetaCyc_GH5Y_1630_MONOMER

22. L-glutamate-5-semialdehyde:NADP+ 5-oxidoreductase (phosphorylating) (MNXR2454_i), EC 1.2.1.41
   H(+) + L-gamma-glutamyl phosphate(2-) + NADPH <=> L-glutamic 5-semialdehyde zwitterion + NADP(+) + phosphate  (intracellular)
   Genes: cpfrc_01585 or MetaCyc_GH5Y_1626_MONOMER

23. R03314 (MNXR2453_i)
   H(+) + H2O + (S)-1-pyrroline-5-carboxylate <=> L-glutamic 5-semialdehyde zwitterion  (intracellular)

24. L-Glutamine amidohydrolase (MNXR32746_i), EC 1.4.1.13, 1.4.7.1, 3.5.1.2, 3.5.1.38, 4.3.3.6, 6.3.5.4, 6.3.5.5
   H2O + L-glutamine zwitterion <=> NH4(+) + L-glutamate  (intracellular)
   Genes: cpfrc_01447 or cpfrc_01489 or MetaCyc_GH5Y_1164_MONOMER or MetaCyc_GH5Y_1165_MONOMER or MetaCyc_GH5Y_1467_MONOMER

25. L-proline:(acceptor) oxidoreductase (MNXR56693_i), EC 1.5.99.8
   H(+) + AH2 + (S)-1-pyrroline-5-carboxylate <=> L-proline + an oxidized electron acceptor  (intracellular)
   Genes: cpfrc_00263

26. 2-(Nomega-L-arginino)succinate arginine-lyase (fumarate-forming) (MNXR782_i), EC 4.3.2.1
   L-argininium(1+) + fumarate(2-) <=> (N(omega)-L-arginino)succinate(1-)  (intracellular)
   Genes: cpfrc_00960 or MetaCyc_GH5Y_989_MONOMER

27. L-Citrulline:L-aspartate ligase (AMP-forming) (MNXR783_i), EC 6.3.4.5
   H(+) + diphosphate(3-) + AMP + (N(omega)-L-arginino)succinate(1-) <=> L-citrulline zwitterion + ATP + L-aspartate(1-)  (intracellular)
   Genes: cpfrc_00959 or MetaCyc_GH5Y_988_MONOMER

28. ATP:N-acetyl-L-glutamate 5-phosphotransferase (MNXR382_i), EC 2.7.2.8
   ATP + N-acetyl-L-glutamate(2-) <=> N-acetyl-L-gamma-glutamyl phosphate(3-) + ADP  (intracellular)
   Genes: cpfrc_00954 or MetaCyc_GH5Y_983_MONOMER

29. D-4-Hydroxy-2-oxoglutarate glyoxylate-lyase (MNXR56317_i), EC 4.1.1.3, 4.1.2.14, 4.1.3.16
   pyruvate + glyoxylate <=> D-4-hydroxy-2-oxoglutarate  (intracellular)
   Genes: cpfrc_00570